One subsystem of Lreu_ra_ke (Lactobacillus_reuteri_MM41A_GEM), a genome-scale metabolic model of Limosilactobacillus reuteri: 4 reactions and 9 genes.

1. L-Glutamate:ammonia ligase (ADP-forming)
   ATP + Ammonia + L-Glutamate <-> ADP + Orthophosphate + L-Glutamine  (unknownCompartment1)
   Genes: MBLCLPDI_01337
   Note: Included by getKEGGModelFromOrganism (using HMMs)

2. ATP:carbamate phosphotransferase
   ADP + Carbamoyl phosphate -> ATP + Carbamate  (unknownCompartment1)
   Genes: MBLCLPDI_00469 or MBLCLPDI_00090 or MBLCLPDI_01018 or MBLCLPDI_00091 or MBLCLPDI_01017
   Note: Included by getKEGGModelFromOrganism (using HMMs)

3. nitrite:acceptor oxidoreductase
   H2O + Acceptor + Nitrite <-> Reduced acceptor + Nitrate  (unknownCompartment1)
   Genes: MBLCLPDI_01103 or MBLCLPDI_01102 or MBLCLPDI_01100
   Note: Included by getKEGGModelFromOrganism (using HMMs)

4. nitrite:quinone oxidoreductase
   Nitrate + Hydroquinone (C15603) <-> H2O + Nitrite + Quinone  (unknownCompartment1)
   Genes: MBLCLPDI_01103 or MBLCLPDI_01102 or MBLCLPDI_01100
   Note: Included by getKEGGModelFromOrganism (using HMMs)

Genes: MBLCLPDI_01337, MBLCLPDI_01103, MBLCLPDI_01102, MBLCLPDI_01100, MBLCLPDI_00469, MBLCLPDI_00090, MBLCLPDI_01018, MBLCLPDI_00091, MBLCLPDI_01017

Subsystem: Nitrogen metabolism